Generic genome-scale metabolic model of Homo sapiens (QuantitativeBiology/ai-hackathon-humangem): Transport reactions (part 16 of 23)
Organism: Homo sapiens
4018 reactions and 538 genes.

2520. transport of GD1beta (cytosol to Golgi apparatus) (MAR08880)
   GD1beta [cytosol] <-> GD1beta [Golgi apparatus]

2521. transport of GD1beta (cytosol to extracellular) (MAR08881)
   GD1beta [cytosol] <-> GD1beta [extracellular]

2522. transport of GD1c (cytosol to Golgi apparatus) (MAR08882)
   GD1c [cytosol] <-> GD1c [Golgi apparatus]

2523. transport of GD1c (cytosol to extracellular) (MAR08883)
   GD1c [cytosol] <-> GD1c [extracellular]

2524. transport of glucose (cytosol to lysosome) (MAR08885)
   glucose [lysosome] -> glucose [cytosol]

2525. Transport of D-Glucose via Proton Symport (MAR01378), EC 3.2.1.50
   glucose [extracellular] + 2 H+ [extracellular] <-> glucose [cytosol] + 2 H+ [cytosol]
   Genes: SLC5A1
   Evidence: PMID 11024018, 11034615, 12748858, 2490366, 8063771

2526. transport of glucose (cytosol to endoplasmic reticulum) (MAR05027)
   glucose [cytosol] <-> glucose [endoplasmic reticulum]
   Genes: SLC2A1
   Evidence: PMID 11780753, 11780754, 11882499, 16314530, 16669350, 9770484

2527. Glucose Transport via Membrane Vesicle (MAR01377), EC 3.2.1.31
   glucose [endoplasmic reticulum] -> glucose [extracellular]
   Evidence: PMID 11882499

2528. transport of glucose (cytosol to extracellular) (MAR05029)
   glucose [cytosol] <-> glucose [extracellular]
   Genes: SLC2A3 or SLC2A9 or SLC2A1 or SLC2A11 or SLC2A8 or SLC2A5 or SLC2A12 or SLC2A6 or SLC2A2 or SLC2A14 or SLC2A4 or SLC2A7 or SLC2A10
   Evidence: PMID 11780753, 11780754, 11882499, 16314530, 16669350, 9770484

2529. transport of glucose (cytosol to extracellular) (MAR05450)
   glucose [extracellular] + Na+ [extracellular] -> glucose [cytosol] + Na+ [cytosol]
   Genes: SLC5A9 or SLC5A2 or SLC5A10 or SLC5A11
   Evidence: PMID 12748858

2530. transport of glucose (cytosol to Golgi apparatus) (MAR07675)
   glucose [cytosol] <-> glucose [Golgi apparatus]
   Genes: SLC2A1

2531. transport of glucose (cytosol to extracellular) (MAR08884)
   glucose [extracellular] + 2 Na+ [extracellular] -> glucose [cytosol] + 2 Na+ [cytosol]
   Genes: SLC5A1

2532. transport of betaine (cytosol to extracellular) (MAR08889)
   betaine [extracellular] + 2 Na+ [extracellular] -> betaine [cytosol] + 2 Na+ [cytosol]
   Genes: SLC6A12

2533. H+/K+-exchanging ATPase (MAR08892), EC 7.2.2.19
   ATP [cytosol] + H2O [cytosol] + K+ [extracellular] -> ADP [cytosol] + H+ [extracellular] + K+ [cytosol] + Pi [cytosol]
   Genes: (ATP4A and ATP4B) or (ATP12A and ATP4B)
   Evidence: PMID 11341842, 2160952

2534. transport of glycerate (cytosol to extracellular) (MAR08893)
   glycerate [cytosol] -> glycerate [extracellular]

2535. transport of GP1calpha (cytosol to Golgi apparatus) (MAR08895)
   GP1calpha [cytosol] <-> GP1calpha [Golgi apparatus]

2536. transport of GP1calpha (cytosol to extracellular) (MAR08896)
   GP1calpha [cytosol] <-> GP1calpha [extracellular]

2537. transport of GP1c (cytosol to Golgi apparatus) (MAR08897)
   GP1c [cytosol] <-> GP1c [Golgi apparatus]

2538. transport of GP1c (cytosol to extracellular) (MAR08898)
   GP1c [cytosol] <-> GP1c [extracellular]

2539. transport of GQ1balpha (cytosol to extracellular) (MAR08899)
   GQ1balpha [cytosol] <-> GQ1balpha [extracellular]

2540. transport of GQ1balpha (cytosol to Golgi apparatus) (MAR08900)
   GQ1balpha [cytosol] <-> GQ1balpha [Golgi apparatus]

2541. transport of GQ1b (cytosol to extracellular) (MAR08901)
   GQ1b [cytosol] <-> GQ1b [extracellular]

2542. transport of GQ1b (cytosol to Golgi apparatus) (MAR08902)
   GQ1b [cytosol] <-> GQ1b [Golgi apparatus]

2543. transport of GT1a (cytosol to extracellular) (MAR08903)
   GT1a [cytosol] <-> GT1a [extracellular]

2544. transport of GT1a (cytosol to Golgi apparatus) (MAR08904)
   GT1a [cytosol] <-> GT1a [Golgi apparatus]

2545. transport of 4-hydroxy-17beta-estradiol (cytosol to extracellular) (MAR08905)
   4-hydroxy-17beta-estradiol [cytosol] <-> 4-hydroxy-17beta-estradiol [extracellular]

2546. transport of 4-hydroxy-17beta-estradiol (cytosol to endoplasmic reticulum) (MAR08906)
   4-hydroxy-17beta-estradiol [cytosol] <-> 4-hydroxy-17beta-estradiol [endoplasmic reticulum]

2547. transport of 4-hydroxyphenylacetate (cytosol to extracellular) (MAR08907)
   4-hydroxyphenylacetate [cytosol] <-> 4-hydroxyphenylacetate [extracellular]

2548. transport of L-iduronic acid (cytosol to lysosome) (MAR08908)
   H+ [cytosol] + L-iduronic acid [cytosol] <-> H+ [lysosome] + L-iduronic acid [lysosome]
   Genes: SLC17A5

2549. transport of lactose (cytosol to Golgi apparatus) (MAR08913)
   lactose [Golgi apparatus] -> lactose [cytosol]

2550. transport of lactose (cytosol to lysosome) (MAR08763)
   lactose [cytosol] <-> lactose [lysosome]

2551. transport of mannose (cytosol to endoplasmic reticulum) (MAR08919)
   mannose [endoplasmic reticulum] -> mannose [cytosol]

2552. transport of mannose (cytosol to Golgi apparatus) (MAR08920)
   mannose [Golgi apparatus] -> mannose [cytosol]

2553. transport of methanol (cytosol to endoplasmic reticulum) (MAR08921)
   methanol [cytosol] <-> methanol [endoplasmic reticulum]

2554. transport of Na+ and NH3 (cytosol to extracellular) (MAR08925)
   Na+ [extracellular] + NH3 [cytosol] -> Na+ [cytosol] + NH3 [extracellular]

2555. transport of NH3 (cytosol to peroxisome) (MAR08926)
   NH3 [cytosol] <-> NH3 [peroxisome]

2556. transport of (1R,2S)-naphthalene 1,2-oxide (cytosol to extracellular) (MAR08927)
   (1R,2S)-naphthalene 1,2-oxide [cytosol] <-> (1R,2S)-naphthalene 1,2-oxide [extracellular]

2557. transport of progesterone (cytosol to extracellular) (MAR08931)
   progesterone [cytosol] <-> progesterone [extracellular]

2558. Acid Phosphatase (FMN), Extracellular (MAR08969)
   FMN + H2O -> Pi + riboflavin  (extracellular)
   Genes: ALPI

2559. transport of riboflavin (cytosol to extracellular) (MAR06505)
   riboflavin [cytosol] <-> riboflavin [extracellular]

2560. transport of riboflavin (cytosol to extracellular) (MAR08730)
   ATP [cytosol] + H2O [cytosol] + riboflavin [extracellular] -> ADP [cytosol] + H+ [cytosol] + Pi [cytosol] + riboflavin [cytosol]
   Genes: SLC52A3

2561. Secretion of Riboflavin (MAR09910)
   ATP [cytosol] + H2O [cytosol] + riboflavin [cytosol] -> ADP [cytosol] + H+ [cytosol] + Pi [cytosol] + riboflavin [extracellular]
   Genes: SLC52A1 or SLC52A2
   Evidence: PMID 21854757, 20463145, 8504119
   Note: https://doi.org/10.1258/000456306775141713 chapter 12, page 291-292

2562. K Transport (MAR08976)
   H+ [cytosol] + K+ [extracellular] <-> H+ [extracellular] + K+ [cytosol]

2563. Transport of NAD into Mitochondria (MAR08982)
   NAD+ [cytosol] <-> NAD+ [mitochondria]

2564. (R)-Pantetheine Amidohydrolase (MAR08986)
   H2O + pantetheine -> cysteamine + pantothenate  (extracellular)

2565. Cysteamine:Oxygen Oxidoreductase, Extracellular (MAR07817)
   cysteamine + O2 -> H+ + hypotaurine  (extracellular)

2566. transport of pantothenate (cytosol to extracellular) (MAR04721)
   Na+ [extracellular] + pantothenate [extracellular] -> Na+ [cytosol] + pantothenate [cytosol]
   Genes: SLC5A6
   Evidence: PMID 10334869, 12603856, 17024033, 9516450

2567. Transport of (R)-Pantothenate (MAR09057)
   pantothenate [extracellular] <-> pantothenate [cytosol]
   Evidence: PMID 21749321

2568. Pantothenate Transport via Sodium Symport (MAR09607)
   2 Na+ [extracellular] + pantothenate [extracellular] -> 2 Na+ [cytosol] + pantothenate [cytosol]
   Genes: SLC5A6
   Evidence: PMID 10329687, 10334869, 12646417, 15561972, 9516450

2569. Diphopshate Transporter, Mitochondrial (MAR08987)
   PPi [cytosol] <-> PPi [mitochondria]
   Note: added during gap-filling.

2570. Transport of Ubiquinol into Lymph (MAR08991)
   ubiquinol [cytosol] <-> ubiquinol [extracellular]
   Evidence: PMID 17482886

2571. Secretion of Sulfocysteine into Extracellular Space (MAR08994)
   S-Sulfo-L-Cysteine [cytosol] <-> S-Sulfo-L-Cysteine [extracellular]
   Evidence: PMID 2621485

2572. Transport of Ubiquinol into Cytosol (MAR08997)
   ubiquinol [mitochondria] <-> ubiquinol [cytosol]

2573. Transport of Ubiquinone into Mitochondria (MAR08998)
   ubiquinone [cytosol] <-> ubiquinone [mitochondria]

2574. Transport of 3- (4-Hydroxyphenyl)Pyruvate (MAR08999)
   4-hydroxyphenylpyruvate [extracellular] <-> 4-hydroxyphenylpyruvate [cytosol]

2575. transport of 4-hydroxyphenylpyruvate (cytosol to mitochondria) (MAR06781)
   4-hydroxyphenylpyruvate [cytosol] + H+ [cytosol] <-> 4-hydroxyphenylpyruvate [mitochondria] + H+ [mitochondria]

2576. Transport of 3-Methyl-2-Oxobutanoate (MAR09000)
   3-methyl-2-oxobutyrate [extracellular] <-> 3-methyl-2-oxobutyrate [cytosol]

2577. 3-Methyl-2-Oxobutanoate Mitochondrial Transport via Proton Symport (MAR00045)
   3-methyl-2-oxobutyrate [cytosol] + H+ [cytosol] -> 3-methyl-2-oxobutyrate [mitochondria] + H+ [mitochondria]
   Evidence: PMID 8428987

2578. transport of 3-methyl-2-oxobutyrate (cytosol to mitochondria) (MAR03746)
   3-methyl-2-oxobutyrate [cytosol] <-> 3-methyl-2-oxobutyrate [mitochondria]

2579. Transport of 3-Methyl-2-Oxopentanoate (MAR09001)
   2-oxo-3-methylvalerate [extracellular] <-> 2-oxo-3-methylvalerate [cytosol]

2580. transport of 2-oxo-3-methylvalerate (cytosol to mitochondria) (MAR08093)
   2-oxo-3-methylvalerate [cytosol] + H+ [cytosol] -> 2-oxo-3-methylvalerate [mitochondria] + H+ [mitochondria]

2581. Transport of 4-Methyl-2-Oxopentanoate (MAR09003)
   4-methyl-2-oxopentanoate [extracellular] <-> 4-methyl-2-oxopentanoate [cytosol]

2582. transport of 4-methyl-2-oxopentanoate (cytosol to mitochondria) (MAR08099)
   4-methyl-2-oxopentanoate [cytosol] + H+ [cytosol] -> 4-methyl-2-oxopentanoate [mitochondria] + H+ [mitochondria]

2583. Transport of 5-S-Methyl-5-Thioadenosine (MAR09004)
   5-methylthioadenosine [extracellular] <-> 5-methylthioadenosine [cytosol]

2584. Transport of 5-Oxoprolinate (MAR09005)
   5-oxoproline [extracellular] + 2 Na+ [extracellular] <-> 5-oxoproline [cytosol] + 2 Na+ [cytosol]

2585. Transport of S-Adenosyl-L-Homocysteine (MAR09006)
   SAH [extracellular] <-> SAH [cytosol]

2586. Transport of 5-Amino-1- (5-Phospho-D-Ribosyl)Imidazole-4-Carboxamide (MAR09007), EC 1.1.1.44
   AICAR [extracellular] <-> AICAR [cytosol]

2587. Transport of Anthranilate (MAR09008)
   anthranilate [extracellular] <-> anthranilate [cytosol]

2588. Transport of N-Carbamoyl-L-Aspartate (MAR09009)
   N-carbamoyl-L-aspartate [extracellular] <-> N-carbamoyl-L-aspartate [cytosol]

2589. transport of GSH (cytosol to peroxisome) (MAR09014)
   GSH [cytosol] -> GSH [peroxisome]

2590. transport of SAM (cytosol to mitochondria) (MAR09015)
   SAM [cytosol] -> SAM [mitochondria]
   Genes: SLC25A26
   Evidence: PMID 14674884

2591. transport of NADPH (cytosol to lysosome) (MAR09016)
   NADPH [cytosol] -> NADPH [lysosome]

2592. transport of NADPH (cytosol to nucleus) (MAR09017)
   NADPH [cytosol] <-> NADPH [nucleus]

2593. transport of ADP (cytosol to lysosome) (MAR09018)
   ADP [cytosol] -> ADP [lysosome]

2594. transport of FAD (cytosol to mitochondria) (MAR09020)
   FAD [cytosol] -> FAD [mitochondria]
   Genes: SLC25A32
   Evidence: PMID 32166001

2595. Transport of Glyceraldehyde (MAR09060)
   glyceraldehyde [extracellular] + Na+ [extracellular] <-> glyceraldehyde [cytosol] + Na+ [cytosol]

2596. transport of XTP (cytosol to extracellular) (MAR09173)
   XTP [cytosol] <-> XTP [extracellular]

2597. transport of itaconate (cytosol to mitochondria) (MAR09174)
   itaconate [cytosol] <-> itaconate [mitochondria]

2598. transport of itaconate (cytosol to extracellular) (MAR09175)
   itaconate [cytosol] <-> itaconate [extracellular]

2599. transport of estriol (cytosol to extracellular) (MAR09176)
   estriol [cytosol] <-> estriol [extracellular]

2600. transport of D-arginine (cytosol to peroxisome) (MAR09181)
   D-arginine [cytosol] <-> D-arginine [peroxisome]
   Genes: PXMP2
   Evidence: PMID 19352492
   Note: PXMP2 forms a non-selective pore in the peroxisomal membrane; Pxmp2-/- mice keep part of this permeability (PMID:19352492)

2601. transport of D-arginine (cytosol to extracellular) (MAR09182)
   D-arginine [cytosol] <-> D-arginine [extracellular]

2602. transport of ADP-glucose (cytosol to extracellular) (MAR09183)
   ADP-glucose [cytosol] <-> ADP-glucose [extracellular]

2603. transport of ADP-mannose (cytosol to extracellular) (MAR09184)
   ADP-mannose [cytosol] <-> ADP-mannose [extracellular]

2604. transport of D-ribulose (cytosol to extracellular) (MAR09185)
   D-ribulose [cytosol] <-> D-ribulose [extracellular]

2605. transport of glucose-1,6-bisphosphate (cytosol to extracellular) (MAR09187)
   glucose-1,6-bisphosphate [cytosol] <-> glucose-1,6-bisphosphate [extracellular]

2606. transport of hyodeoxycholate (cytosol to extracellular) (MAR09188)
   hyodeoxycholate [cytosol] <-> hyodeoxycholate [extracellular]

2607. transport of glycodeoxycholate (cytosol to extracellular) (MAR09189)
   glycodeoxycholate [cytosol] <-> glycodeoxycholate [extracellular]

2608. transport of agmatine (cytosol to extracellular) (MAR09193)
   agmatine [cytosol] <-> agmatine [extracellular]
   Genes: SLC22A2

2609. transport of agmatine (cytosol to mitochondria) (MAR09194)
   agmatine [cytosol] <-> agmatine [mitochondria]

2610. transport of Fe3+ (cytosol to extracellular) (MAR09196)
   Fe3+ [extracellular] -> Fe3+ [cytosol]
   Genes: HEPH or SLC40A1

2611. transport of quinidine (cytosol to extracellular) (MAR09585)
   H+ [cytosol] + quinidine [extracellular] -> H+ [extracellular] + quinidine [cytosol]
   Genes: SLC67A1

2612. transport of Mg2+ (cytosol to extracellular) (MAR09586)
   Mg2+ [extracellular] -> Mg2+ [cytosol]
   Genes: SLC41A1 or SLC41A2

2613. transport of Cu2+ (cytosol to extracellular) (MAR09587)
   Cu2+ [extracellular] -> Cu2+ [cytosol]
   Genes: SLC31A1

2614. transport of lipoic acid (cytosol to extracellular) (MAR09608)
   lipoic acid [extracellular] + 2 Na+ [extracellular] -> lipoic acid [cytosol] + 2 Na+ [cytosol]
   Genes: SLC5A6
   Evidence: PMID 9516450, 10329687, 15561972

2615. transport of 1,2-diacylglycerol-LD-PE pool (cytosol to endoplasmic reticulum) (MAR09625)
   1,2-diacylglycerol-LD-PE pool [endoplasmic reticulum] -> 1,2-diacylglycerol-LD-PE pool [cytosol]

2616. transport of LacCer pool (cytosol to endoplasmic reticulum) (MAR09627)
   LacCer pool [endoplasmic reticulum] <-> LacCer pool [cytosol]

2617. transport of LacCer pool (cytosol to Golgi apparatus) (MAR08145)
   LacCer pool [cytosol] <-> LacCer pool [Golgi apparatus]

2618. transport of LacCer pool (cytosol to lysosome) (MAR08202)
   LacCer pool [cytosol] <-> LacCer pool [lysosome]

2619. transport of LacCer pool (cytosol to extracellular) (MAR09640)
   LacCer pool [cytosol] <-> LacCer pool [extracellular]

2620. Lactosylceramide Endocytosis (MAR12048)
   LacCer pool [extracellular] -> LacCer pool [Golgi apparatus]

2621. Lactosylceramide Endocytosis (MAR12049)
   LacCer pool [extracellular] -> LacCer pool [lysosome]

2622. transport of GSSG (cytosol to endoplasmic reticulum) (MAR09628)
   GSSG [endoplasmic reticulum] <-> GSSG [cytosol]

2623. Oxidized Glutathione Irreversible Active Transport (Rbc) (MAR11312)
   ATP [cytosol] + GSSG [cytosol] + H2O [cytosol] -> ADP [cytosol] + GSSG [extracellular] + H+ [cytosol] + Pi [cytosol]
   Evidence: PMID 21749716

2624. transport of gpi_sig (cytosol to endoplasmic reticulum) (MAR09629)
   gpi_sig [endoplasmic reticulum] <-> gpi_sig [cytosol]

2625. transport of gpi_sig (cytosol to extracellular) (MAR09635)
   gpi_sig [cytosol] <-> gpi_sig [extracellular]

2626. transport of m3gacpail_prot heparan sulfate (cytosol to endoplasmic reticulum) (MAR09630)
   m3gacpail_prot heparan sulfate [endoplasmic reticulum] <-> m3gacpail_prot heparan sulfate [cytosol]

2627. transport of m3gacpail_prot heparan sulfate (cytosol to extracellular) (MAR09658)
   m3gacpail_prot heparan sulfate [cytosol] <-> m3gacpail_prot heparan sulfate [extracellular]

2628. transport of mem2emgacpail_prot heparan sulfate (cytosol to endoplasmic reticulum) (MAR09631)
   mem2emgacpail_prot heparan sulfate [endoplasmic reticulum] <-> mem2emgacpail_prot heparan sulfate [cytosol]

2629. transport of mem2emgacpail_prot heparan sulfate (cytosol to extracellular) (MAR09663)
   mem2emgacpail_prot heparan sulfate [cytosol] <-> mem2emgacpail_prot heparan sulfate [extracellular]

2630. transport of dem2emgacpail_prot heparan sulfate (cytosol to endoplasmic reticulum) (MAR09632)
   dem2emgacpail_prot heparan sulfate [endoplasmic reticulum] <-> dem2emgacpail_prot heparan sulfate [cytosol]

2631. transport of dem2emgacpail_prot heparan sulfate (cytosol to extracellular) (MAR09654)
   dem2emgacpail_prot heparan sulfate [cytosol] <-> dem2emgacpail_prot heparan sulfate [extracellular]

2632. transport of dgpi_prot heparan sulfate (cytosol to endoplasmic reticulum) (MAR09633)
   dgpi_prot heparan sulfate [endoplasmic reticulum] <-> dgpi_prot heparan sulfate [cytosol]

2633. transport of dgpi_prot heparan sulfate (cytosol to extracellular) (MAR09653)
   dgpi_prot heparan sulfate [cytosol] <-> dgpi_prot heparan sulfate [extracellular]

2634. transport of ethanolamine-phosphate (cytosol to endoplasmic reticulum) (MAR09634)
   ethanolamine-phosphate [endoplasmic reticulum] <-> ethanolamine-phosphate [cytosol]

2635. Transport of Ethanolamine Phosphate (MAR09827)
   ethanolamine-phosphate [extracellular] <-> ethanolamine-phosphate [cytosol]

2636. transport of L-iduronic acid (cytosol to extracellular) (MAR09636)
   L-iduronic acid [cytosol] -> L-iduronic acid [extracellular]

2637. transport of 4-aminobutanal (cytosol to extracellular) (MAR09638)
   4-aminobutanal [cytosol] <-> 4-aminobutanal [extracellular]

2638. transport of alloxan (cytosol to extracellular) (MAR09639)
   alloxan [cytosol] <-> alloxan [extracellular]

2639. transport of sphingosine (cytosol to extracellular) (MAR09641)
   sphingosine [cytosol] <-> sphingosine [extracellular]

2640. transport of ADP-ribose-2-phosphate (cytosol to extracellular) (MAR09642)
   ADP-ribose-2-phosphate [cytosol] <-> ADP-ribose-2-phosphate [extracellular]

2641. transport of G00040 (cytosol to extracellular) (MAR09643)
   G00040 [cytosol] <-> G00040 [extracellular]

2642. transport of G00079 (cytosol to extracellular) (MAR09644)
   G00079 [cytosol] <-> G00079 [extracellular]

2643. transport of G00082 (cytosol to extracellular) (MAR09645)
   G00082 [cytosol] <-> G00082 [extracellular]

2644. transport of G00083 (cytosol to extracellular) (MAR09646)
   G00083 [cytosol] <-> G00083 [extracellular]

2645. transport of V3(NeuAc)2-Gb5Cer (cytosol to extracellular) (MAR09647)
   V3(NeuAc)2-Gb5Cer [cytosol] <-> V3(NeuAc)2-Gb5Cer [extracellular]

2646. transport of G00086 (cytosol to extracellular) (MAR09651)
   G00086 [cytosol] <-> G00086 [extracellular]

2647. transport of homovanillate (cytosol to extracellular) (MAR09652)
   homovanillate [cytosol] -> homovanillate [extracellular]

2648. transport of 4-hydroxyretinoic acid (cytosol to extracellular) (MAR09656)
   4-hydroxy-all-trans-retinoate [cytosol] <-> 4-hydroxy-all-trans-retinoate [extracellular]

2649. transport of 3-deoxy-D-glycero-D-galacto-2... (cytosol to extracellular) (MAR09657)
   3-deoxy-D-glycero-D-galacto-2-nonulosonic acid [cytosol] <-> 3-deoxy-D-glycero-D-galacto-2-nonulosonic acid [extracellular]

2650. transport of eumelanin (cytosol to extracellular) (MAR09659)
   eumelanin [cytosol] <-> eumelanin [extracellular]

2651. transport of 1,2-diacylglycerol-LD-TAG pool (cytosol to Golgi apparatus) (MAR09664)
   1,2-diacylglycerol-LD-TAG pool [Golgi apparatus] -> 1,2-diacylglycerol-LD-TAG pool [cytosol]

2652. transport of AMP (cytosol to Golgi apparatus) (MAR09665)
   AMP [Golgi apparatus] <-> AMP [cytosol]

2653. transport of phosphatidate-LD-PC pool (cytosol to Golgi apparatus) (MAR09666)
   phosphatidate-LD-PC pool [Golgi apparatus] -> phosphatidate-LD-PC pool [cytosol]

2654. phosphatidate-LD-PC pool transport(Cytosol to Mitochondria) (MAR10052)
   phosphatidate-LD-PC pool [cytosol] <-> phosphatidate-LD-PC pool [mitochondria]

2655. transport of n5m2masn (cytosol to Golgi apparatus) (MAR09667)
   n5m2masn [Golgi apparatus] <-> n5m2masn [cytosol]

2656. transport of n5m2masn (cytosol to extracellular) (MAR09648)
   n5m2masn [cytosol] <-> n5m2masn [extracellular]

2657. transport of glcnac-alpha-1,4-core 2 (cytosol to Golgi apparatus) (MAR09668)
   glcnac-alpha-1,4-core 2 [Golgi apparatus] <-> glcnac-alpha-1,4-core 2 [cytosol]

2658. transport of glcnac-alpha-1,4-core 2 (cytosol to extracellular) (MAR09655)
   glcnac-alpha-1,4-core 2 [cytosol] <-> glcnac-alpha-1,4-core 2 [extracellular]

2659. transport of core 5 (cytosol to Golgi apparatus) (MAR09669)
   core 5 [Golgi apparatus] <-> core 5 [cytosol]

2660. transport of core 5 (cytosol to extracellular) (MAR09660)
   core 5 [cytosol] <-> core 5 [extracellular]

2661. transport of core 7 (cytosol to Golgi apparatus) (MAR09670)
   core 7 [Golgi apparatus] <-> core 7 [cytosol]

2662. transport of core 7 (cytosol to extracellular) (MAR09661)
   core 7 [cytosol] <-> core 7 [extracellular]

2663. transport of core 8 (cytosol to Golgi apparatus) (MAR09671)
   core 8 [Golgi apparatus] <-> core 8 [cytosol]

2664. transport of core 8 (cytosol to extracellular) (MAR09662)
   core 8 [cytosol] <-> core 8 [extracellular]

2665. transport of fatty acid pool (cytosol to lysosome) (MAR09672)
   fatty acid pool [lysosome] -> fatty acid pool [cytosol]

2666. transport of fatty acid pool (cytosol to extracellular) (MAR08720)
   fatty acid pool [cytosol] -> fatty acid pool [extracellular]

2667. fatty acid pool transport (Cytosol to Peroxisome) (MAR10039)
   fatty acid pool [cytosol] <-> fatty acid pool [peroxisome]

2668. transport of tetrahydrobiopterin (cytosol to nucleus) (MAR09673)
   tetrahydrobiopterin [nucleus] <-> tetrahydrobiopterin [cytosol]

2669. Transport of 5,6,7,8-Tetrahydrobiopterin (MAR10489)
   tetrahydrobiopterin [cytosol] <-> tetrahydrobiopterin [extracellular]
   Evidence: PMID 24870542

2670. transport of glycolate (cytosol to mitochondria) (MAR09675)
   glycolate [mitochondria] <-> glycolate [cytosol]

2671. transport of glycolate (cytosol to peroxisome) (MAR07705)
   glycolate [cytosol] -> glycolate [peroxisome]
   Genes: PXMP2
   Evidence: PMID 19352492
   Note: PXMP2 forms a non-selective pore in the peroxisomal membrane; Pxmp2-/- mice keep part of this permeability (PMID:19352492)

2672. Diffusion of Glycolate (MAR10360)
   glycolate [cytosol] <-> glycolate [extracellular]

2673. transport of indoleacetate (cytosol to mitochondria) (MAR09676)
   indoleacetate [mitochondria] <-> indoleacetate [cytosol]

2674. Transport of Indole-3-Acetate (MAR10378)
   indoleacetate [cytosol] <-> indoleacetate [extracellular]

2675. transport of L-1-pyrroline-3-hydroxy-5-carboxylate (cytosol to mitochondria) (MAR09677)
   L-1-pyrroline-3-hydroxy-5-carboxylate [mitochondria] <-> L-1-pyrroline-3-hydroxy-5-carboxylate [cytosol]

2676. transport of OAA (cytosol to peroxisome) (MAR09680)
   OAA [peroxisome] <-> OAA [cytosol]
   Genes: PXMP2
   Evidence: PMID 19352492
   Note: PXMP2 forms a non-selective pore in the peroxisomal membrane; Pxmp2-/- mice keep part of this permeability (PMID:19352492)

2677. Transport of Oxaloacetate, Proton Symport (MAR10392)
   H+ [cytosol] + OAA [cytosol] <-> H+ [extracellular] + OAA [extracellular]
   Evidence: PMID 10722937

2678. transport of deoxycholoyl-CoA (cytosol to endoplasmic reticulum) (MAR09716)
   deoxycholoyl-CoA [endoplasmic reticulum] <-> deoxycholoyl-CoA [cytosol]

2679. transport of deoxycholoyl-CoA (cytosol to peroxisome) (MAR01836)
   deoxycholoyl-CoA [cytosol] <-> deoxycholoyl-CoA [peroxisome]

2680. transport of dolichol (cytosol to extracellular) (MAR09720)
   dolichol [cytosol] -> dolichol [extracellular]

2681. Transport of 3-Hydroxyanthranilate (MAR09723)
   3-hydroxyanthranilate [extracellular] <-> 3-hydroxyanthranilate [cytosol]

2682. transport of phosphatidate-LD-PC pool (cytosol to endoplasmic reticulum) (MAR09724)
   phosphatidate-LD-PC pool [endoplasmic reticulum] -> phosphatidate-LD-PC pool [cytosol]

2683. exchange of NADP+ and NADPH (cytosol to nucleus) (MAR09725)
   NADP+ [cytosol] + NADPH [nucleus] <-> NADP+ [nucleus] + NADPH [cytosol]

2684. transport of glycogen (cytosol to extracellular) (MAR09728)
   glycogen [cytosol] <-> glycogen [extracellular]

2685. transport of glycophosphatidylinositol... (cytosol to endoplasmic reticulum) (MAR09732)
   glycophosphatidylinositol-(GPI)-anchored-protein-precursor [endoplasmic reticulum] <-> glycophosphatidylinositol-(GPI)-anchored-protein-precursor [cytosol]

2686. transport of glycophosphatidylinositol... (cytosol to extracellular) (MAR09731)
   glycophosphatidylinositol-(GPI)-anchored-protein-precursor [cytosol] <-> glycophosphatidylinositol-(GPI)-anchored-protein-precursor [extracellular]

2687. transport of (10Z)-heptadecenoic acid (cytosol to lysosome) (MAR09738)
   (10Z)-heptadecenoic acid [lysosome] -> (10Z)-heptadecenoic acid [cytosol]

2688. transport of (11Z,14Z)-eicosadienoic acid (cytosol to lysosome) (MAR09739)
   (11Z,14Z)-eicosadienoic acid [lysosome] -> (11Z,14Z)-eicosadienoic acid [cytosol]

2689. transport of (11Z,14Z,17Z)-eicosatrienoic acid (cytosol to lysosome) (MAR09740)
   (11Z,14Z,17Z)-eicosatrienoic acid [lysosome] -> (11Z,14Z,17Z)-eicosatrienoic acid [cytosol]

2690. transport of (13Z)-eicosenoic acid (cytosol to lysosome) (MAR09741)
   (13Z)-eicosenoic acid [lysosome] -> (13Z)-eicosenoic acid [cytosol]

2691. transport of (13Z)-octadecenoic acid (cytosol to lysosome) (MAR09742)
   (13Z)-octadecenoic acid [lysosome] -> (13Z)-octadecenoic acid [cytosol]

2692. transport of (13Z,16Z)-docosadienoic acid (cytosol to lysosome) (MAR09743)
   (13Z,16Z)-docosadienoic acid [lysosome] -> (13Z,16Z)-docosadienoic acid [cytosol]

2693. transport of (4Z,7Z,10Z,13Z,16Z)-DPA (cytosol to lysosome) (MAR09744)
   (4Z,7Z,10Z,13Z,16Z)-DPA [lysosome] -> (4Z,7Z,10Z,13Z,16Z)-DPA [cytosol]

2694. transport of (6Z,9Z)-octadecadienoic acid (cytosol to lysosome) (MAR09745)
   (6Z,9Z)-octadecadienoic acid [lysosome] -> (6Z,9Z)-octadecadienoic acid [cytosol]

2695. transport of (6Z,9Z,12Z,15Z,18Z)-TPA (cytosol to lysosome) (MAR09746)
   (6Z,9Z,12Z,15Z,18Z)-TPA [lysosome] -> (6Z,9Z,12Z,15Z,18Z)-TPA [cytosol]

2696. transport of (6Z,9Z,12Z,15Z,18Z,21Z)-THA (cytosol to lysosome) (MAR09747)
   (6Z,9Z,12Z,15Z,18Z,21Z)-THA [lysosome] -> (6Z,9Z,12Z,15Z,18Z,21Z)-THA [cytosol]

2697. transport of (7Z)-octadecenoic acid (cytosol to lysosome) (MAR09748)
   (7Z)-octadecenoic acid [lysosome] -> (7Z)-octadecenoic acid [cytosol]

2698. transport of (7Z)-tetradecenoic acid (cytosol to lysosome) (MAR09749)
   (7Z)-tetradecenoic acid [lysosome] -> (7Z)-tetradecenoic acid [cytosol]

2699. transport of (9E)-tetradecenoic acid (cytosol to lysosome) (MAR09750)
   (9E)-tetradecenoic acid [lysosome] -> (9E)-tetradecenoic acid [cytosol]

2700. transport of (9Z,12Z,15Z,18Z)-TTA (cytosol to lysosome) (MAR09751)
   (9Z,12Z,15Z,18Z)-TTA [lysosome] -> (9Z,12Z,15Z,18Z)-TTA [cytosol]

2701. transport of (9Z,12Z,15Z,18Z,21Z)-TPA (cytosol to lysosome) (MAR09752)
   (9Z,12Z,15Z,18Z,21Z)-TPA [lysosome] -> (9Z,12Z,15Z,18Z,21Z)-TPA [cytosol]

2702. transport of 10,13,16,19-docosatetraenoic acid (cytosol to lysosome) (MAR09753)
   10,13,16,19-docosatetraenoic acid [lysosome] -> 10,13,16,19-docosatetraenoic acid [cytosol]

2703. transport of 10,13,16-docosatriynoic acid (cytosol to lysosome) (MAR09754)
   (10Z,13Z,16Z)-docosatrienoic acid [lysosome] -> (10Z,13Z,16Z)-docosatrienoic acid [cytosol]

2704. transport of 12,15,18,21-tetracosatetraenoic acid (cytosol to lysosome) (MAR09755)
   12,15,18,21-tetracosatetraenoic acid [lysosome] -> 12,15,18,21-tetracosatetraenoic acid [cytosol]

2705. transport of 13,16,19-docosatrienoic acid (cytosol to lysosome) (MAR09756)
   13,16,19-docosatrienoic acid [lysosome] -> 13,16,19-docosatrienoic acid [cytosol]

2706. transport of 7-palmitoleic acid (cytosol to lysosome) (MAR09757)
   7-palmitoleic acid [lysosome] -> 7-palmitoleic acid [cytosol]

2707. transport of 8,11-eicosadienoic acid (cytosol to lysosome) (MAR09758)
   8,11-eicosadienoic acid [lysosome] -> 8,11-eicosadienoic acid [cytosol]

2708. transport of 9-eicosenoic acid (cytosol to lysosome) (MAR09759)
   9-eicosenoic acid [lysosome] -> 9-eicosenoic acid [cytosol]

2709. transport of 9-heptadecylenic acid (cytosol to lysosome) (MAR09760)
   9-heptadecylenic acid [lysosome] -> 9-heptadecylenic acid [cytosol]

2710. transport of adrenic acid (cytosol to lysosome) (MAR09761)
   adrenic acid [lysosome] -> adrenic acid [cytosol]

2711. transport of arachidonate (cytosol to lysosome) (MAR09762)
   arachidonate [lysosome] -> arachidonate [cytosol]

2712. transport of behenic acid (cytosol to lysosome) (MAR09763)
   behenic acid [lysosome] -> behenic acid [cytosol]

2713. transport of behenic acid (cytosol to extracellular) (MAR00317)
   ATP [cytosol] + behenic acid [cytosol] + H2O [cytosol] -> ADP [cytosol] + behenic acid [extracellular] + H+ [cytosol] + Pi [cytosol]

2714. transport of behenic acid (cytosol to extracellular) (MAR00312)
   behenic acid [extracellular] -> behenic acid [cytosol]
   Genes: SLC27A6 or FABP3 or SLC27A1 or CD36 or SLC27A3 or FABP2 or FABP1 or FABP7 or FABP5 or SLC27A4 or FABP6 or FABP4 or FABP12 or FABP9

2715. transport of cerotic acid (cytosol to lysosome) (MAR09764)
   cerotic acid [lysosome] -> cerotic acid [cytosol]

2716. transport of cerotic acid (cytosol to extracellular) (MAR00343)
   ATP [cytosol] + cerotic acid [cytosol] + H2O [cytosol] -> ADP [cytosol] + cerotic acid [extracellular] + H+ [cytosol] + Pi [cytosol]
   Genes: ABCA1

2717. transport of cerotic acid (cytosol to extracellular) (MAR00340)
   cerotic acid [extracellular] -> cerotic acid [cytosol]
   Genes: SLC27A6 or FABP3 or SLC27A1 or CD36 or SLC27A3 or FABP2 or FABP1 or FABP7 or FABP5 or SLC27A4 or FABP6 or FABP4 or FABP12 or FABP9

2718. transport of cis-cetoleic acid (cytosol to lysosome) (MAR09765)
   cis-cetoleic acid [lysosome] -> cis-cetoleic acid [cytosol]

2719. transport of cis-cetoleic acid (cytosol to extracellular) (MAR00325)
   ATP [cytosol] + cis-cetoleic acid [cytosol] + H2O [cytosol] -> ADP [cytosol] + cis-cetoleic acid [extracellular] + H+ [cytosol] + Pi [cytosol]
   Genes: ABCA1

2720. transport of cis-cetoleic acid (cytosol to extracellular) (MAR00322)
   cis-cetoleic acid [extracellular] -> cis-cetoleic acid [cytosol]
   Genes: SLC27A6 or FABP3 or SLC27A1 or CD36 or SLC27A3 or FABP2 or FABP1 or FABP7 or FABP5 or SLC27A4 or FABP6 or FABP4 or FABP12 or FABP9

2721. transport of cis-erucic acid (cytosol to lysosome) (MAR09766)
   cis-erucic acid [lysosome] -> cis-erucic acid [cytosol]

2722. transport of cis-erucic acid (cytosol to extracellular) (MAR00321)
   ATP [cytosol] + cis-erucic acid [cytosol] + H2O [cytosol] -> ADP [cytosol] + cis-erucic acid [extracellular] + H+ [cytosol] + Pi [cytosol]

2723. transport of cis-erucic acid (cytosol to extracellular) (MAR00318)
   cis-erucic acid [extracellular] -> cis-erucic acid [cytosol]
   Genes: SLC27A6 or FABP3 or SLC27A1 or CD36 or SLC27A3 or FABP2 or FABP1 or FABP7 or FABP5 or SLC27A4 or FABP6 or FABP4 or FABP12 or FABP9

2724. transport of cis-gondoic acid (cytosol to lysosome) (MAR09767)
   cis-gondoic acid [lysosome] -> cis-gondoic acid [cytosol]

2725. transport of cis-gondoic acid (cytosol to extracellular) (MAR00295)
   ATP [cytosol] + cis-gondoic acid [cytosol] + H2O [cytosol] -> ADP [cytosol] + cis-gondoic acid [extracellular] + H+ [cytosol] + Pi [cytosol]

2726. transport of cis-gondoic acid (cytosol to extracellular) (MAR00292)
   cis-gondoic acid [extracellular] -> cis-gondoic acid [cytosol]
   Genes: SLC27A6 or FABP3 or SLC27A1 or CD36 or SLC27A3 or FABP2 or FABP1 or FABP7 or FABP5 or SLC27A4 or FABP6 or FABP4 or FABP12 or FABP9

2727. Transport of 11-Cis-Eicosenoate, Active (MAR11577)
   ATP [cytosol] + cis-gondoic acid [extracellular] + H2O [cytosol] -> ADP [cytosol] + cis-gondoic acid [cytosol] + H+ [cytosol] + Pi [cytosol]
   Genes: SLC27A5 or SLC27A6 or SLC27A1 or SLC27A2 or SLC27A3 or SLC27A4
   Evidence: PMID 16868315, 17901542, 16357361, 17495600

2728. transport of cis-vaccenic acid (cytosol to lysosome) (MAR09768)
   cis-vaccenic acid [lysosome] -> cis-vaccenic acid [cytosol]

2729. transport of cis-vaccenic acid (cytosol to extracellular) (MAR00261)
   ATP [cytosol] + cis-vaccenic acid [cytosol] + H2O [cytosol] -> ADP [cytosol] + cis-vaccenic acid [extracellular] + H+ [cytosol] + Pi [cytosol]
   Genes: ABCA1

2730. transport of cis-vaccenic acid (cytosol to extracellular) (MAR00258)
   cis-vaccenic acid [extracellular] -> cis-vaccenic acid [cytosol]
   Genes: SLC27A6 or FABP3 or SLC27A1 or CD36 or SLC27A3 or FABP2 or FABP1 or FABP7 or FABP5 or SLC27A4 or FABP6 or FABP4 or FABP12 or FABP9

2731. transport of DHA (cytosol to lysosome) (MAR09769)
   DHA [lysosome] -> DHA [cytosol]

2732. transport of DHA (cytosol to extracellular) (MAR00379)
   ATP [cytosol] + DHA [cytosol] + H2O [cytosol] -> ADP [cytosol] + DHA [extracellular] + H+ [cytosol] + Pi [cytosol]
   Genes: ABCA1

2733. transport of DHA (cytosol to extracellular) (MAR00376)
   DHA [extracellular] -> DHA [cytosol]
   Genes: SLC27A6 or FABP3 or SLC27A1 or CD36 or SLC27A3 or FABP2 or FABP1 or FABP7 or FABP5 or SLC27A4 or FABP6 or FABP4 or FABP12 or FABP9

2734. transport of DHA (cytosol to extracellular) (MAR08945), EC 6.2.1.-
   DHA [extracellular] + Na+ [extracellular] -> DHA [cytosol] + Na+ [cytosol]
   Genes: SLC27A6 or SLC27A1 or SLC27A3 or SLC27A4

2735. transport of dihomo-gamma-linolenate (cytosol to lysosome) (MAR09770)
   dihomo-gamma-linolenate [lysosome] -> dihomo-gamma-linolenate [cytosol]

2736. transport of DPA (cytosol to lysosome) (MAR09771)
   DPA [lysosome] -> DPA [cytosol]

2737. transport of DPA (cytosol to extracellular) (MAR00367)
   ATP [cytosol] + DPA [cytosol] + H2O [cytosol] -> ADP [cytosol] + DPA [extracellular] + H+ [cytosol] + Pi [cytosol]
   Genes: ABCA1

2738. transport of DPA (cytosol to extracellular) (MAR00364)
   DPA [extracellular] -> DPA [cytosol]
   Genes: SLC27A6 or FABP3 or SLC27A1 or CD36 or SLC27A3 or FABP2 or FABP1 or FABP7 or FABP5 or SLC27A4 or FABP6 or FABP4 or FABP12 or FABP9

2739. transport of eicosanoate (cytosol to lysosome) (MAR09772)
   eicosanoate [lysosome] -> eicosanoate [cytosol]

2740. transport of eicosanoate (cytosol to extracellular) (MAR00287)
   ATP [cytosol] + eicosanoate [cytosol] + H2O [cytosol] -> ADP [cytosol] + eicosanoate [extracellular] + H+ [cytosol] + Pi [cytosol]

2741. transport of eicosanoate (cytosol to extracellular) (MAR00282)
   eicosanoate [extracellular] -> eicosanoate [cytosol]
   Genes: SLC27A6 or FABP3 or SLC27A1 or CD36 or SLC27A3 or FABP2 or FABP1 or FABP7 or FABP5 or SLC27A4 or FABP6 or FABP4 or FABP12 or FABP9

2742. Uptake of Arachidate (MAR07807)
   ATP [cytosol] + CoA [cytosol] + eicosanoate [extracellular] -> AMP [cytosol] + eicosanoyl-CoA [cytosol] + PPi [cytosol]
   Evidence: PMID 10518211, 20086080, 12856180, 26635907

2743. Fatty Acid Intracellular Transport (MAR00075)
   eicosanoyl-CoA [cytosol] <-> eicosanoyl-CoA [peroxisome]

2744. transport of eicosanoate (cytosol to extracellular) (MAR08942), EC 6.2.1.-
   eicosanoate [extracellular] + Na+ [extracellular] -> eicosanoate [cytosol] + Na+ [cytosol]
   Genes: SLC27A6 or SLC27A1 or SLC27A3 or SLC27A4

2745. transport of elaidate (cytosol to lysosome) (MAR09773)
   elaidate [lysosome] -> elaidate [cytosol]

2746. transport of elaidate (cytosol to extracellular) (MAR00269)
   ATP [cytosol] + elaidate [cytosol] + H2O [cytosol] -> ADP [cytosol] + elaidate [extracellular] + H+ [cytosol] + Pi [cytosol]
   Evidence: PMID 16858612

2747. transport of elaidate (cytosol to extracellular) (MAR00266)
   elaidate [extracellular] -> elaidate [cytosol]
   Genes: SLC27A6 or FABP3 or SLC27A1 or CD36 or SLC27A3 or FABP2 or FABP1 or FABP7 or FABP5 or SLC27A4 or FABP6 or FABP4 or FABP12 or FABP9
   Evidence: PMID 12856180, 12883891, 11023036, 1554704, 18021224, 4553030, 793184, 8725559, 8781017, 12739169

2748. transport of EPA (cytosol to lysosome) (MAR09774)
   EPA [lysosome] -> EPA [cytosol]

2749. transport of EPA (cytosol to extracellular) (MAR00363)
   ATP [cytosol] + EPA [cytosol] + H2O [cytosol] -> ADP [cytosol] + EPA [extracellular] + H+ [cytosol] + Pi [cytosol]
   Genes: ABCA1

2750. transport of EPA (cytosol to extracellular) (MAR00360)
   EPA [extracellular] -> EPA [cytosol]
   Genes: SLC27A6 or FABP3 or SLC27A1 or CD36 or SLC27A3 or FABP2 or FABP1 or FABP7 or FABP5 or SLC27A4 or FABP6 or FABP4 or FABP12 or FABP9

2751. transport of EPA (cytosol to nucleus) (MAR02564)
   EPA [cytosol] <-> EPA [nucleus]

2752. transport of EPA (cytosol to endoplasmic reticulum) (MAR02569)
   EPA [cytosol] <-> EPA [endoplasmic reticulum]

2753. transport of EPA (cytosol to peroxisome) (MAR02575)
   EPA [cytosol] <-> EPA [peroxisome]

2754. prostaglandin-endoperoxide synthase (EPA) (MAR02585), EC 1.14.99.1
   EPA + H+ + NADPH + O2 -> (18R)-HEPE + H2O + NADP+  (cytosol)
   Genes: PTGS2 or PTGS1

2755. Transport (ATP-Dependent) into Extracellular Space (MAR11792), EC 7.6.2.2
   (18R)-HEPE [cytosol] + ATP [cytosol] + H2O [cytosol] -> (18R)-HEPE [extracellular] + ADP [cytosol] + H+ [cytosol] + Pi [cytosol]
   Genes: ABCC1 or ABCC4
   Evidence: PMID 18353444, 23945567

2756. transport of gamma-linolenate (cytosol to lysosome) (MAR09775)
   gamma-linolenate [lysosome] -> gamma-linolenate [cytosol]

2757. transport of heneicosanoic acid (cytosol to lysosome) (MAR09776)
   heneicosanoic acid [lysosome] -> heneicosanoic acid [cytosol]